One subsystem of bin_015 (David-Lee86/min-com-choc), a genome-scale metabolic model of an organism or community that the file does not name: 3 reactions and 9 genes.

- glycine + a [glycine-cleavage complex H protein] N6-[(R)-lipoyl]-L-lysine + H+ ⇌ a [glycine-cleavage complex H protein] N6-aminomethyldihydrolipoyl-L-lysine + CO2 in the cytosol. P-protein, encoded by (bin_015_contig25_207515_209575_+) or (bin_015_contig25_206671_207309_+).
- a [glycine-cleavage complex H protein] N6-aminomethyldihydrolipoyl-L-lysine + a tetrahydrofolate ⇌ a [glycine-cleavage complex H protein] N6-dihydrolipoyl-L-lysine + a 5,10-methylenetetrahydrofolate + ammonium in the cytosol. S-aminomethyldihydrolipoylprotein:(6S)-tetrahydrofolate aminomethyltransferase (ammonia-forming), encoded by (bin_015_contig25_205298_205471_+) or (bin_015_contig25_205471_205944_+) or (bin_015_contig25_204970_205236_+).
- a [glycine-cleavage complex H protein] N6-dihydrolipoyl-L-lysine + NAD+ ⇌ a [glycine-cleavage complex H protein] N6-[(R)-lipoyl]-L-lysine + NADH + H+ in the cytosol. RXN-8629, encoded by (bin_015_contig4_215554_216624_+) or (bin_015_contig4_215114_215680_+) or (bin_015_contig15_111724_112854_-) or (bin_015_contig4_216621_216848_+).

Genes: bin_015_contig25_207515_209575_+, bin_015_contig25_206671_207309_+, bin_015_contig25_205298_205471_+, bin_015_contig25_205471_205944_+, bin_015_contig25_204970_205236_+, bin_015_contig4_215554_216624_+, bin_015_contig4_215114_215680_+, bin_015_contig15_111724_112854_-, bin_015_contig4_216621_216848_+

Subsystem: glycine cleavage